Fatty acid metabolism - Actinomycetospora sp. NBC_00405
KEGG pathway acty01212
Organism: Actinomycetospora sp. NBC_00405 (Prokaryotes > Bacteria > Actinomycetota > Actinomycetospora)
Derived from the reference map by orthology, which does not show that the pathway is active here.
Class: Pathway map

## beta-Oxidation (module M00087, complete in this genome)
1) Palmitoyl-CoA => trans-Hexadec-2-enoyl-CoA. Palmitoyl-CoA + FAD <=> trans-Hexadec-2-enoyl-CoA + FADH2 (R01279, EC 1.3.3.6, 1.3.8.7, 1.3.8.8). Catalysed by acyl-CoA oxidase: OG774_16485; acyl-CoA dehydrogenase: OG774_01015, OG774_01030, OG774_02335, OG774_06180, OG774_15215, OG774_16570, OG774_23340, OG774_26305, OG774_28245; long-chain-acyl-CoA dehydrogenase: OG774_24340.
2) trans-Hexadec-2-enoyl-CoA <=> (S)-3-Hydroxyhexadecanoyl-CoA. (S)-3-Hydroxyhexadecanoyl-CoA <=> trans-Hexadec-2-enoyl-CoA + H2O (R04738, EC 4.2.1.17). Catalysed by enoyl-CoA hydratase: OG774_11580, OG774_24190; 3-hydroxyacyl-CoA dehydrogenase / enoyl-CoA hydratase / 3-hydroxybutyryl-CoA epimerase: OG774_24305.
3) (S)-3-Hydroxyhexadecanoyl-CoA <=> 3-Oxopalmitoyl-CoA. (S)-3-Hydroxyhexadecanoyl-CoA + NAD+ <=> 3-Oxopalmitoyl-CoA + NADH + H+ (R04737, EC 1.1.1.35). Catalysed by 3-hydroxyacyl-CoA dehydrogenase / enoyl-CoA hydratase / 3-hydroxybutyryl-CoA epimerase: OG774_24305.
4) 3-Oxopalmitoyl-CoA <=> Tetradecanoyl-CoA + Acetyl-CoA. Tetradecanoyl-CoA + Acetyl-CoA <=> CoA + 3-Oxopalmitoyl-CoA (R03991, EC 2.3.1.16). Catalysed by acetyl-CoA acyltransferase: OG774_14245.
5) Tetradecanoyl-CoA => trans-Tetradec-2-enoyl-CoA. Tetradecanoyl-CoA + FAD <=> trans-Tetradec-2-enoyl-CoA + FADH2 (R03990, EC 1.3.3.6, 1.3.8.7, 1.3.8.8). Catalysed by acyl-CoA oxidase: OG774_16485; acyl-CoA dehydrogenase: OG774_01015, OG774_01030, OG774_02335, OG774_06180, OG774_15215, OG774_16570, OG774_23340, OG774_26305, OG774_28245; long-chain-acyl-CoA dehydrogenase: OG774_24340.
6) trans-Tetradec-2-enoyl-CoA <=> (S)-3-Hydroxytetradecanoyl-CoA. (S)-3-Hydroxytetradecanoyl-CoA <=> trans-Tetradec-2-enoyl-CoA + H2O (R04740, EC 4.2.1.17). Catalysed by enoyl-CoA hydratase: OG774_11580, OG774_24190; 3-hydroxyacyl-CoA dehydrogenase / enoyl-CoA hydratase / 3-hydroxybutyryl-CoA epimerase: OG774_24305.
7) (S)-3-Hydroxytetradecanoyl-CoA <=> 3-Oxotetradecanoyl-CoA. (S)-3-Hydroxytetradecanoyl-CoA + NAD+ <=> 3-Oxotetradecanoyl-CoA + NADH (R04739, EC 1.1.1.35). Catalysed by 3-hydroxyacyl-CoA dehydrogenase / enoyl-CoA hydratase / 3-hydroxybutyryl-CoA epimerase: OG774_24305.
8) 3-Oxotetradecanoyl-CoA <=> Lauroyl-CoA + Acetyl-CoA. Lauroyl-CoA + Acetyl-CoA <=> CoA + 3-Oxotetradecanoyl-CoA (R03858, EC 2.3.1.16). Catalysed by acetyl-CoA acyltransferase: OG774_14245.
9) Lauroyl-CoA => 2-trans-Dodecenoyl-CoA. Lauroyl-CoA + FAD <=> 2-trans-Dodecenoyl-CoA + FADH2 (R03857, EC 1.3.3.6, 1.3.8.7, 1.3.8.8). Catalysed by acyl-CoA oxidase: OG774_16485; acyl-CoA dehydrogenase: OG774_01015, OG774_01030, OG774_02335, OG774_06180, OG774_15215, OG774_16570, OG774_23340, OG774_26305, OG774_28245; long-chain-acyl-CoA dehydrogenase: OG774_24340.
10) 2-trans-Dodecenoyl-CoA <=> (S)-3-Hydroxydodecanoyl-CoA. (S)-3-Hydroxydodecanoyl-CoA <=> 2-trans-Dodecenoyl-CoA + H2O (R04170, EC 4.2.1.17). Catalysed by enoyl-CoA hydratase: OG774_11580, OG774_24190; 3-hydroxyacyl-CoA dehydrogenase / enoyl-CoA hydratase / 3-hydroxybutyryl-CoA epimerase: OG774_24305.
11) (S)-3-Hydroxydodecanoyl-CoA <=> 3-Oxododecanoyl-CoA. (S)-3-Hydroxydodecanoyl-CoA + NAD+ <=> 3-Oxododecanoyl-CoA + NADH + H+ (R04741, EC 1.1.1.35). Catalysed by 3-hydroxyacyl-CoA dehydrogenase / enoyl-CoA hydratase / 3-hydroxybutyryl-CoA epimerase: OG774_24305.
12) 3-Oxododecanoyl-CoA <=> Decanoyl-CoA + Acetyl-CoA. Decanoyl-CoA + Acetyl-CoA <=> CoA + 3-Oxododecanoyl-CoA (R04742, EC 2.3.1.16). Catalysed by acetyl-CoA acyltransferase: OG774_14245.
13) Decanoyl-CoA => trans-Dec-2-enoyl-CoA. Decanoyl-CoA + FAD <=> trans-Dec-2-enoyl-CoA + FADH2 (R04754, EC 1.3.3.6, 1.3.8.7, 1.3.8.8). Catalysed by acyl-CoA oxidase: OG774_16485; acyl-CoA dehydrogenase: OG774_01015, OG774_01030, OG774_02335, OG774_06180, OG774_15215, OG774_16570, OG774_23340, OG774_26305, OG774_28245; long-chain-acyl-CoA dehydrogenase: OG774_24340.
14) trans-Dec-2-enoyl-CoA <=> (S)-Hydroxydecanoyl-CoA. (S)-Hydroxydecanoyl-CoA <=> trans-Dec-2-enoyl-CoA + H2O (R04744, EC 4.2.1.17). Catalysed by enoyl-CoA hydratase: OG774_11580, OG774_24190; 3-hydroxyacyl-CoA dehydrogenase / enoyl-CoA hydratase / 3-hydroxybutyryl-CoA epimerase: OG774_24305.
15) (S)-Hydroxydecanoyl-CoA <=> 3-Oxodecanoyl-CoA. Reaction R04743. No gene is listed for this step.
16) 3-Oxodecanoyl-CoA <=> Octanoyl-CoA + Acetyl-CoA. Octanoyl-CoA + Acetyl-CoA <=> CoA + 3-Oxodecanoyl-CoA (R03778, EC 2.3.1.16). Catalysed by acetyl-CoA acyltransferase: OG774_14245.
17) Octanoyl-CoA => trans-Oct-2-enoyl-CoA. Octanoyl-CoA + FAD <=> trans-Oct-2-enoyl-CoA + FADH2 (R03777, EC 1.3.3.6, 1.3.8.7, 1.3.8.8). Catalysed by acyl-CoA oxidase: OG774_16485; acyl-CoA dehydrogenase: OG774_01015, OG774_01030, OG774_02335, OG774_06180, OG774_15215, OG774_16570, OG774_23340, OG774_26305, OG774_28245; long-chain-acyl-CoA dehydrogenase: OG774_24340.
18) trans-Oct-2-enoyl-CoA <=> (S)-3-Hydroxyoctanoyl-CoA. (S)-3-Hydroxyoctanoyl-CoA <=> trans-Oct-2-enoyl-CoA + H2O (R04746, EC 4.2.1.17). Catalysed by enoyl-CoA hydratase: OG774_11580, OG774_24190; 3-hydroxyacyl-CoA dehydrogenase / enoyl-CoA hydratase / 3-hydroxybutyryl-CoA epimerase: OG774_24305.
19) (S)-3-Hydroxyoctanoyl-CoA <=> 3-Oxooctanoyl-CoA. (S)-3-Hydroxyoctanoyl-CoA + NAD+ <=> 3-Oxooctanoyl-CoA + NADH + H+ (R04745, EC 1.1.1.35). Catalysed by 3-hydroxyacyl-CoA dehydrogenase / enoyl-CoA hydratase / 3-hydroxybutyryl-CoA epimerase: OG774_24305.
20) 3-Oxooctanoyl-CoA <=> Hexanoyl-CoA + Acetyl-CoA. Hexanoyl-CoA + Acetyl-CoA <=> CoA + 3-Oxooctanoyl-CoA (R04747, EC 2.3.1.16). Catalysed by acetyl-CoA acyltransferase: OG774_14245.
21) Hexanoyl-CoA => trans-Hex-2-enoyl-CoA. Hexanoyl-CoA + FAD <=> trans-Hex-2-enoyl-CoA + FADH2 (R04751, EC 1.3.3.6, 1.3.8.7, 1.3.8.8). Catalysed by acyl-CoA oxidase: OG774_16485; acyl-CoA dehydrogenase: OG774_01015, OG774_01030, OG774_02335, OG774_06180, OG774_15215, OG774_16570, OG774_23340, OG774_26305, OG774_28245; long-chain-acyl-CoA dehydrogenase: OG774_24340.
22) trans-Hex-2-enoyl-CoA <=> (S)-Hydroxyhexanoyl-CoA. (S)-Hydroxyhexanoyl-CoA <=> trans-Hex-2-enoyl-CoA + H2O (R04749, EC 4.2.1.17). Catalysed by enoyl-CoA hydratase: OG774_11580, OG774_24190; 3-hydroxyacyl-CoA dehydrogenase / enoyl-CoA hydratase / 3-hydroxybutyryl-CoA epimerase: OG774_24305.
23) (S)-Hydroxyhexanoyl-CoA <=> 3-Oxohexanoyl-CoA. (S)-Hydroxyhexanoyl-CoA + NAD+ <=> 3-Oxohexanoyl-CoA + NADH + H+ (R04748, EC 1.1.1.35). Catalysed by 3-hydroxyacyl-CoA dehydrogenase / enoyl-CoA hydratase / 3-hydroxybutyryl-CoA epimerase: OG774_24305.
24) 3-Oxohexanoyl-CoA <=> Butanoyl-CoA + Acetyl-CoA. Acetyl-CoA + Butanoyl-CoA <=> CoA + 3-Oxohexanoyl-CoA (R01177, EC 2.3.1.16, 2.3.1.9). Catalysed by acetyl-CoA C-acetyltransferase: OG774_13285, OG774_14875, OG774_16350, OG774_16495, OG774_24310, OG774_26715; acetyl-CoA acyltransferase: OG774_14245.
25) Butanoyl-CoA <=> Crotonoyl-CoA. Butanoyl-CoA + FAD <=> FADH2 + Crotonoyl-CoA (R01175, EC 1.3.3.6, 1.3.8.7). Catalysed by acyl-CoA oxidase: OG774_16485; acyl-CoA dehydrogenase: OG774_01015, OG774_01030, OG774_02335, OG774_06180, OG774_15215, OG774_16570, OG774_23340, OG774_26305, OG774_28245.
26) Crotonoyl-CoA <=> (S)-3-Hydroxybutanoyl-CoA. (S)-3-Hydroxybutanoyl-CoA <=> Crotonoyl-CoA + H2O (R03026, EC 4.2.1.17). Catalysed by enoyl-CoA hydratase: OG774_11580, OG774_24190; 3-hydroxyacyl-CoA dehydrogenase / enoyl-CoA hydratase / 3-hydroxybutyryl-CoA epimerase: OG774_24305.
27) (S)-3-Hydroxybutanoyl-CoA <=> Acetoacetyl-CoA. (S)-3-Hydroxybutanoyl-CoA + NAD+ <=> Acetoacetyl-CoA + NADH + H+ (R01975, EC 1.1.1.35). Catalysed by 3-hydroxyacyl-CoA dehydrogenase / enoyl-CoA hydratase / 3-hydroxybutyryl-CoA epimerase: OG774_24305.
28) Acetoacetyl-CoA <=> Acetyl-CoA. 2 Acetyl-CoA <=> CoA + Acetoacetyl-CoA (R00238, EC 2.3.1.16, 2.3.1.9). Catalysed by acetyl-CoA C-acetyltransferase: OG774_13285, OG774_14875, OG774_16350, OG774_16495, OG774_24310, OG774_26715; acetyl-CoA acyltransferase: OG774_14245.

## Fatty acid biosynthesis, initiation (module M00082, partly present)
1) Acetyl-CoA => Malonyl-CoA. ATP + Acetyl-CoA + HCO3- <=> ADP + Orthophosphate + Malonyl-CoA (R00742, EC 6.4.1.2). Catalysed by acetyl-CoA carboxylase, biotin carboxylase subunit: OG774_17840; acetyl-CoA/propionyl-CoA/long-chain acyl-CoA carboxylase, biotin carboxylase, biotin carboxyl carrier protein: OG774_12985, OG774_14140.
2) Malonyl-CoA => Malonyl-[acyl-carrier protein]. Malonyl-CoA + Acyl-carrier protein <=> CoA + Malonyl-[acyl-carrier protein] (R01626, EC 2.3.1.39). Catalysed by [acyl-carrier-protein] S-malonyltransferase: OG774_01660.
3) From the substrate of step 1: Acetyl-CoA => Acetyl-[acyl-carrier protein]. Reaction R01624. No gene is listed for this step.
4) Acetyl-[acyl-carrier protein] + Malonyl-[acyl-carrier protein] => Acetoacetyl-[acp]. Acetyl-[acyl-carrier protein] + Malonyl-[acyl-carrier protein] <=> Acetoacetyl-[acp] + CO2 + Acyl-carrier protein (R04355, EC 2.3.1.179). Catalysed by 3-oxoacyl-[acyl-carrier-protein] synthase II: OG774_01645.
Alternative to steps 3-4: Acetyl-CoA + Malonyl-[acyl-carrier protein] => Acetoacetyl-[acp]. Acetyl-CoA + Malonyl-[acyl-carrier protein] <=> Acetoacetyl-[acp] + CoA + CO2 (R10707, EC 2.3.1.180). Catalysed by 3-oxoacyl-[acyl-carrier-protein] synthase III: OG774_01655, OG774_28205.

## Further reactions
Acetoacetyl-[acp] => (3R)-3-Hydroxybutanoyl-[acyl-carrier protein]. (3R)-3-Hydroxybutanoyl-[acyl-carrier protein] + NADP+ <=> Acetoacetyl-[acp] + NADPH + H+ (R04533, EC 1.1.1.100). Catalysed by 3-oxoacyl-[acyl-carrier protein] reductase: OG774_01890, OG774_02370, OG774_05420, OG774_07240, OG774_14865, OG774_16500, OG774_26330.
Butyryl-[acp] + Malonyl-[acyl-carrier protein] => 3-Oxohexanoyl-[acp]. Butyryl-[acp] + Malonyl-[acyl-carrier protein] <=> 3-Oxohexanoyl-[acp] + CO2 + Acyl-carrier protein (R04952, EC 2.3.1.179). Catalysed by 3-oxoacyl-[acyl-carrier-protein] synthase II: OG774_01645.
3-Oxohexanoyl-[acp] => (3R)-3-Hydroxyhexanoyl-[acyl-carrier protein]. (3R)-3-Hydroxyhexanoyl-[acyl-carrier protein] + NADP+ <=> 3-Oxohexanoyl-[acp] + NADPH + H+ (R04953, EC 1.1.1.100). Catalysed by 3-oxoacyl-[acyl-carrier protein] reductase: OG774_01890, OG774_02370, OG774_05420, OG774_07240, OG774_14865, OG774_16500, OG774_26330.
Hexanoyl-[acp] + Malonyl-[acyl-carrier protein] => 3-Oxooctanoyl-[acp]. Hexanoyl-[acp] + Malonyl-[acyl-carrier protein] <=> 3-Oxooctanoyl-[acp] + CO2 + Acyl-carrier protein (R04957, EC 2.3.1.179). Catalysed by 3-oxoacyl-[acyl-carrier-protein] synthase II: OG774_01645.
3-Oxooctanoyl-[acp] => (3R)-3-Hydroxyoctanoyl-[acyl-carrier protein]. (3R)-3-Hydroxyoctanoyl-[acyl-carrier protein] + NADP+ <=> 3-Oxooctanoyl-[acp] + NADPH + H+ (R04536, EC 1.1.1.100). Catalysed by 3-oxoacyl-[acyl-carrier protein] reductase: OG774_01890, OG774_02370, OG774_05420, OG774_07240, OG774_14865, OG774_16500, OG774_26330.
Octanoyl-[acp] + Malonyl-[acyl-carrier protein] => 3-Oxodecanoyl-[acp]. Octanoyl-[acp] + Malonyl-[acyl-carrier protein] <=> 3-Oxodecanoyl-[acp] + CO2 + Acyl-carrier protein (R04960, EC 2.3.1.179). Catalysed by 3-oxoacyl-[acyl-carrier-protein] synthase II: OG774_01645.
3-Oxodecanoyl-[acp] => (3R)-3-Hydroxydecanoyl-[acyl-carrier protein]. (3R)-3-Hydroxydecanoyl-[acyl-carrier protein] + NADP+ <=> 3-Oxodecanoyl-[acp] + NADPH (R04534, EC 1.1.1.100). Catalysed by 3-oxoacyl-[acyl-carrier protein] reductase: OG774_01890, OG774_02370, OG774_05420, OG774_07240, OG774_14865, OG774_16500, OG774_26330.
Decanoyl-[acp] + Malonyl-[acyl-carrier protein] => 3-Oxododecanoyl-[acp]. Decanoyl-[acp] + Malonyl-[acyl-carrier protein] <=> 3-Oxododecanoyl-[acp] + CO2 + Acyl-carrier protein (R04963, EC 2.3.1.179). Catalysed by 3-oxoacyl-[acyl-carrier-protein] synthase II: OG774_01645.
3-Oxododecanoyl-[acp] => (3R)-3-Hydroxydodecanoyl-[acyl-carrier protein]. (3R)-3-Hydroxydodecanoyl-[acyl-carrier protein] + NADP+ <=> 3-Oxododecanoyl-[acp] + NADPH + H+ (R04964, EC 1.1.1.100). Catalysed by 3-oxoacyl-[acyl-carrier protein] reductase: OG774_01890, OG774_02370, OG774_05420, OG774_07240, OG774_14865, OG774_16500, OG774_26330.
Dodecanoyl-[acyl-carrier protein] + Malonyl-[acyl-carrier protein] => 3-Oxotetradecanoyl-[acp]. Dodecanoyl-[acyl-carrier protein] + Malonyl-[acyl-carrier protein] <=> 3-Oxotetradecanoyl-[acp] + CO2 + Acyl-carrier protein (R04726, EC 2.3.1.179). Catalysed by 3-oxoacyl-[acyl-carrier-protein] synthase II: OG774_01645.
3-Oxotetradecanoyl-[acp] => (3R)-3-Hydroxytetradecanoyl-[acyl-carrier protein]. (3R)-3-Hydroxytetradecanoyl-[acyl-carrier protein] + NADP+ <=> 3-Oxotetradecanoyl-[acp] + NADPH + H+ (R04566, EC 1.1.1.100). Catalysed by 3-oxoacyl-[acyl-carrier protein] reductase: OG774_01890, OG774_02370, OG774_05420, OG774_07240, OG774_14865, OG774_16500, OG774_26330.
Tetradecanoyl-[acp] + Malonyl-[acyl-carrier protein] => 3-Oxohexadecanoyl-[acp]. Tetradecanoyl-[acp] + Malonyl-[acyl-carrier protein] <=> 3-Oxohexadecanoyl-[acp] + CO2 + Acyl-carrier protein (R04968, EC 2.3.1.179). Catalysed by 3-oxoacyl-[acyl-carrier-protein] synthase II: OG774_01645.
3-Oxohexadecanoyl-[acp] => (3R)-3-Hydroxypalmitoyl-[acyl-carrier protein]. (3R)-3-Hydroxypalmitoyl-[acyl-carrier protein] + NADP+ <=> 3-Oxohexadecanoyl-[acp] + NADPH + H+ (R04543, EC 1.1.1.100). Catalysed by 3-oxoacyl-[acyl-carrier protein] reductase: OG774_01890, OG774_02370, OG774_05420, OG774_07240, OG774_14865, OG774_16500, OG774_26330.
(6Z,9Z,12Z,15Z,18Z,21Z)-Tetracosahexaenoyl-CoA => (2E,6Z,9Z,12Z,15Z,18Z,21Z)-Tetracosaheptaenoyl-CoA. (6Z,9Z,12Z,15Z,18Z,21Z)-Tetracosahexaenoyl-CoA + Oxygen <=> (2E,6Z,9Z,12Z,15Z,18Z,21Z)-Tetracosaheptaenoyl-CoA + Hydrogen peroxide (R07934, EC 1.3.3.6). Catalysed by acyl-CoA oxidase: OG774_16485.
(6Z,9Z,12Z,15Z,18Z)-Tetracosapentaenoyl-CoA => (2E,6Z,9Z,12Z,15Z,18Z)-Tetracosahexaenoyl-CoA. (6Z,9Z,12Z,15Z,18Z)-Tetracosapentaenoyl-CoA + Oxygen <=> (2E,6Z,9Z,12Z,15Z,18Z)-Tetracosahexaenoyl-CoA + Hydrogen peroxide (R07950, EC 1.3.3.6). Catalysed by acyl-CoA oxidase: OG774_16485.
Hexadecanoic acid => Palmitoyl-CoA. ATP + Hexadecanoic acid + CoA <=> AMP + Palmitoyl-CoA + Diphosphate (R01280, EC 6.2.1.3). Catalysed by long-chain-fatty-acid---CoA ligase: OG774_01250, OG774_03045, OG774_07230, OG774_18015, OG774_19815.
Hexadecanoyl-[acp] => 3-Oxostearoyl-[acp]. Hexadecanoyl-[acp] + Malonyl-[acyl-carrier protein] <=> 3-Oxostearoyl-[acp] + Acyl-carrier protein + CO2 (R07762, EC 2.3.1.179). Catalysed by 3-oxoacyl-[acyl-carrier-protein] synthase II: OG774_01645.
3-Oxostearoyl-[acp] => (3R)-3-Hydroxyoctadecanoyl-[acyl-carrier protein]. 3-Oxostearoyl-[acp] + NADPH + H+ <=> (3R)-3-Hydroxyoctadecanoyl-[acyl-carrier protein] + NADP+ (R07763, EC 1.1.1.100). Catalysed by 3-oxoacyl-[acyl-carrier protein] reductase: OG774_01890, OG774_02370, OG774_05420, OG774_07240, OG774_14865, OG774_16500, OG774_26330.
Links Octadecanoyl-[acyl-carrier protein] and Oleoyl-[acyl-carrier protein]. Octadecanoyl-[acyl-carrier protein] + 2 Reduced ferredoxin + Oxygen + 2 H+ <=> Oleoyl-[acyl-carrier protein] + 2 Oxidized ferredoxin + 2 H2O (R03370, EC 1.14.19.2). Catalysed by acyl-[acyl-carrier protein] desaturase: OG774_23025.
Links Stearoyl-CoA and Oleoyl-CoA. Stearoyl-CoA + 2 Ferrocytochrome b5 + Oxygen + 2 H+ <=> Oleoyl-CoA + 2 Ferricytochrome b5 + 2 H2O (R02222, EC 1.14.19.1). Catalysed by stearoyl-CoA desaturase (Delta-9 desaturase): OG774_16700.
Links Stearoyl-CoA and Oleoyl-CoA. Stearoyl-CoA + NADPH + H+ + Oxygen <=> Oleoyl-CoA + NADP+ + 2 H2O (R12048, EC 1.14.19.-). Catalysed by NADPH-dependent stearoyl-CoA 9-desaturase: OG774_14435.

## Modules complete in this genome
beta-Oxidation, acyl-CoA synthesis (M00086)
beta-Oxidation (M00087)
